# Cardiolipin Biosynthesis CL(22:6(4Z,7Z,10Z,13Z,16Z,19Z)/22:5(4Z,7Z,10Z,13Z,16Z)/18:4(6Z,9Z,12Z,15Z)/22:6(4Z,7Z,10Z,13Z,16Z,19Z)) (SMP0341289)

Organism: Mus musculus
Category: Metabolite Pathway / Metabolic

## Description
Cardiolipin (CL) is an important component of the inner mitochondrial membrane where it constitutes about 20% of the total lipid composition. It is essential for the optimal function of numerous enzymes that are involved in mitochondrial energy metabolism (Wikipedia). Cardiolipin biosynthesis occurs mainly in the mitochondria, but there also exists an alternative synthesis route for CDP-diacylglycerol that takes place in the endoplasmic reticulum. This second route may supplement this pathway. All membrane-localized enzymes are coloured dark green in the image. First, dihydroxyacetone phosphate (or glycerone phosphate) from glycolysis is used by the cytosolic enzyme glycerol-3-phosphate dehydrogenase [NAD(+)] to synthesize sn-glycerol 3-phosphate. Second, the mitochondrial outer membrane enzyme glycerol-3-phosphate acyltransferase esterifies an acyl-group to the sn-1 position of sn-glycerol 3-phosphate to form 1-acyl-sn-glycerol 3-phosphate (lysophosphatidic acid or LPA). Third, the enzyme 1-acyl-sn-glycerol-3-phosphate acyltransferase converts LPA into phosphatidic acid (PA or 1,2-diacyl-sn-glycerol 3-phosphate) by esterifying an acyl-group to the sn-2 position of the glycerol backbone. PA is then transferred to the inner mitochondrial membrane to continue cardiolipin synthesis. Fourth, magnesium-dependent phosphatidate cytidylyltransferase catalyzes the conversion of PA into CDP-diacylglycerol. Fifth, CDP-diacylglycerol--glycerol-3-phosphate 3-phosphatidyltransferase synthesizes phosphatidylglycerophosphate (PGP). Sixth, phosphatidylglycerophosphatase and protein-tyrosine phosphatase dephosphorylates PGP to form phosphatidylglycerol (PG). Last, cardiolipin synthase catalyzes the synthesis of cardiolipin by transferring a phosphatidyl group from a second CDP-diacylglycerol to PG. It requires a divalent metal cation cofactor.

## References
PMID 3027100, PMID 3755721, PMID 3015943, PMID 1721057, PMID 16682971, PMID 16141072